bin50.mdl (vicru93/Community-scale-metabolic-modelling-in-AD): Fatty acid biosynthesis
Organism: an organism or community that the file does not name
34 reactions and 17 genes.
The model file names no subsystems; reactions are grouped by the subsystem or pathway that their identifiers have in BiGG, VMH, KEGG or MetaCyc, so a group may be only a fragment of its pathway.

reaction | equation | compartment | EC | gene rule | PMID
rxn05334_c0: (3R)-3-Hydroxybutanoyl-[acyl-carrier-protein] hydro-lyase | (R)-3-Hydroxyoctanoyl-[acyl-carrier protein] <=> H2O + (2E)-Octenoyl-[acp] | cytosol | 2.3.1.85, 4.2.1.58, 2.3.1.86, 4.2.1.59, 4.2.1.61 | bin50.fa_assembly.RAST.CDS.1082 and bin50.fa_assembly.RAST.CDS.1082_mRNA | -
rxn05325_c0: Octanoyl-[acyl-carrier protein]:malonyl-CoA C-acyltransferase(decarboxylating, oxoacyl- and enoyl-reducing) | NADH + H+ + (2E)-Octenoyl-[acp] => NAD + Octanoyl-ACP | cytosol | 2.3.1.86, 1.3.1.9 | bin50.fa_assembly.RAST.CDS.495 | -
rxn05343_c0: Octanoyl-[acyl-carrier protein]:malonyl-[acyl-carrier-protein] C-acyltransferase (decarboxylating) | Octanoyl-ACP + Malonyl-acyl-carrierprotein- => CO2 + 3-oxodecanoyl-acp + ACP | cytosol | 2.3.1.85, 2.3.1.180, 2.3.1.86, 2.3.1.41, 2.3.1.179 | (bin50.fa_assembly.RAST.CDS.494 and bin50.fa_assembly.RAST.CDS.494_mRNA) or (bin50.fa_assembly.RAST.CDS.499 and bin50.fa_assembly.RAST.CDS.499_mRNA) | -
rxn05338_c0: (3R)-3-Hydroxydecanoyl-[acyl-carrier-protein]:NADP+ oxidoreductase | NADP + (R)-3-Hydroxydecanoyl-[acyl-carrier protein] <=> NADPH + H+ + 3-oxodecanoyl-acp | cytosol | 2.3.1.85, 2.3.1.86, 1.1.1.100 | bin50.fa_assembly.RAST.CDS.497 | -
rxn05458_c0: [Acyl-carrier-protein] acetyltransferase | CoA + H+ + hexadecanoyl-acp <=> Palmitoyl-CoA + ACP | cytosol | - | bin50.fa_assembly.RAST.CDS.496 and bin50.fa_assembly.RAST.CDS.496_mRNA | -
rxn05465_c0: Malonyl-CoA:[acyl-carrier-protein] S-malonyltransferase | H+ + Malonyl-CoA + ACP <=> CoA + Malonyl-acyl-carrierprotein- | cytosol | 2.3.1.85, 2.3.1.86, 2.3.1.39 | bin50.fa_assembly.RAST.CDS.496_mRNA and bin50.fa_assembly.RAST.CDS.496 and bin50.fa_assembly.RAST.CDS.498 and bin50.fa_assembly.RAST.CDS.498_mRNA | -
rxn05346_c0: butyryl-[acyl-carrier protein]:malonyl-[acyl-carrier-protein] C-acyltransferase (decarboxylating) | Butyryl-ACP + Malonyl-acyl-carrierprotein- => CO2 + 3-Oxohexanoyl-[acp] + ACP | cytosol | 2.3.1.85, 2.3.1.180, 2.3.1.86, 2.3.1.41, 2.3.1.179 | (bin50.fa_assembly.RAST.CDS.494 and bin50.fa_assembly.RAST.CDS.494_mRNA) or (bin50.fa_assembly.RAST.CDS.499 and bin50.fa_assembly.RAST.CDS.499_mRNA) | -
rxn05337_c0: (3R)-3-Hydroxyhexanoyl-[acyl-carrier-protein]:NADP+ oxidoreductase | NADP + D-3-Hydroxyhexanoyl-[acp] <=> NADPH + 3-Oxohexanoyl-[acp] | cytosol | 2.3.1.85, 2.3.1.86, 1.1.1.100 | bin50.fa_assembly.RAST.CDS.497 | -
rxn05349_c0: acetyl-CoA:[acyl-carrier-protein] S-acetyltransferase | Acetyl-CoA + ACP <=> CoA + Acetyl-ACP | cytosol | 2.3.1.85, 2.3.1.180, 2.3.1.38, 2.3.1.86, 2.3.1.179 | bin50.fa_assembly.RAST.CDS.498 and bin50.fa_assembly.RAST.CDS.498_mRNA | -
rxn05347_c0: Acyl-[acyl-carrier-protein]:malonyl-[acyl-carrier-protein] C-acyltransferase (decarboxylating) | Malonyl-acyl-carrierprotein- + Acetyl-ACP => CO2 + Acetoacetyl-ACP + ACP | cytosol | 2.3.1.85, 2.3.1.180, 2.3.1.86, 2.3.1.41, 2.3.1.179 | (bin50.fa_assembly.RAST.CDS.494 and bin50.fa_assembly.RAST.CDS.494_mRNA) or (bin50.fa_assembly.RAST.CDS.499 and bin50.fa_assembly.RAST.CDS.499_mRNA) | -
rxn05339_c0: (3R)-3-Hydroxybutanoyl-[acyl-carrier protein]:NADP+ oxidoreductase | NADP + (R)-3-Hydroxybutanoyl-[acyl-carrier protein] <=> NADPH + Acetoacetyl-ACP | cytosol | 2.3.1.85, 2.3.1.86, 1.1.1.100 | bin50.fa_assembly.RAST.CDS.497 | -
rxn05350_c0: hexanoyl-[acyl-carrier protein]:malonyl-[acyl-carrier-protein] C-acyltransferase (decarboxylating) | H+ + Hexanoyl-ACP + Malonyl-acyl-carrierprotein- => CO2 + 3-oxooctanoyl-acp + ACP | cytosol | 2.3.1.85, 2.3.1.180, 2.3.1.86, 2.3.1.41, 2.3.1.179 | (bin50.fa_assembly.RAST.CDS.494 and bin50.fa_assembly.RAST.CDS.494_mRNA) or (bin50.fa_assembly.RAST.CDS.499 and bin50.fa_assembly.RAST.CDS.499_mRNA) | -
rxn05341_c0: (3R)-3-Hydroxyoctanoyl-[acyl-carrier-protein]:NADP+ oxidoreductase | NADP + (R)-3-Hydroxyoctanoyl-[acyl-carrier protein] <=> NADPH + H+ + 3-oxooctanoyl-acp | cytosol | 2.3.1.85, 2.3.1.86, 1.1.1.100 | bin50.fa_assembly.RAST.CDS.497 | -
rxn08766_c0: FabH | Acetyl-CoA + Malonyl-acyl-carrierprotein- => CoA + CO2 + Acetoacetyl-ACP | cytosol | 2.3.1.180 | bin50.fa_assembly.RAST.CDS.494 | -
rxn05348_c0: Decanoyl-[acyl-carrier protein]:malonyl-[acyl-carrier-protein] C-acyltransferase (decarboxylating) | Decanoyl-ACP + Malonyl-acyl-carrierprotein- => CO2 + 3-oxododecanoyl-acp + ACP | cytosol | 2.3.1.85, 2.3.1.180, 2.3.1.86, 2.3.1.41, 2.3.1.179 | (bin50.fa_assembly.RAST.CDS.494 and bin50.fa_assembly.RAST.CDS.494_mRNA) or (bin50.fa_assembly.RAST.CDS.499 and bin50.fa_assembly.RAST.CDS.499_mRNA) | -
rxn05340_c0: (3R)-3-Hydroxydodecanoyl-[acyl-carrier-protein]:NADP+ oxidoreductase | NADP + D-3-Hydroxydodecanoyl-[acp] <=> NADPH + 3-oxododecanoyl-acp | cytosol | 2.3.1.85, 2.3.1.86, 1.1.1.100 | bin50.fa_assembly.RAST.CDS.497 | -
rxn05345_c0: dodecanoyl-[acyl-carrier-protein]:malonyl-[acyl-carrier-protein] C-acyltransferase (decarboxylating) | Dodecanoyl-ACP + Malonyl-acyl-carrierprotein- => CO2 + 3-oxotetradecanoyl-acp + ACP | cytosol | 2.3.1.85, 2.3.1.180, 2.3.1.86, 2.3.1.41, 2.3.1.179 | (bin50.fa_assembly.RAST.CDS.494 and bin50.fa_assembly.RAST.CDS.494_mRNA) or (bin50.fa_assembly.RAST.CDS.499 and bin50.fa_assembly.RAST.CDS.499_mRNA) | -
rxn05342_c0: (3R)-3-Hydroxytetradecanoyl-[acyl-carrier-protein]:NADP+ oxidoreductase | NADP + HMA <=> NADPH + 3-oxotetradecanoyl-acp | cytosol | 2.3.1.85, 2.3.1.86, 1.1.1.100 | bin50.fa_assembly.RAST.CDS.497 | -
rxn05344_c0: Tetradecanoyl-[acyl-carrier protein]:malonyl-[acyl-carrier-protein] C-acyltransferase (decarboxylating) | Myristoyl-ACP + Malonyl-acyl-carrierprotein- => CO2 + 3-oxohexadecanoyl-acp + ACP | cytosol | 2.3.1.85, 2.3.1.180, 2.3.1.86, 2.3.1.41, 2.3.1.179 | (bin50.fa_assembly.RAST.CDS.494 and bin50.fa_assembly.RAST.CDS.494_mRNA) or (bin50.fa_assembly.RAST.CDS.499 and bin50.fa_assembly.RAST.CDS.499_mRNA) | -
rxn05336_c0: (3R)-3-Hydroxypalmitoyl-[acyl-carrier-protein]:NADP+ oxidoreductase | NADP + R-3-hydroxypalmitoyl-acyl-carrierprotein- <=> NADPH + 3-oxohexadecanoyl-acp | cytosol | 2.3.1.85, 2.3.1.86, 1.1.1.100 | bin50.fa_assembly.RAST.CDS.497 | -
rxn06672_c0: biotin-carboxyl-carrier-protein:carbon-dioxide ligase (ADP-forming) | ATP + H2CO3 + Holo-[carboxylase] => ADP + Phosphate + H+ + Carboxybiotin-carboxyl-carrier protein | cytosol | 6.3.4.14 | bin50.fa_assembly.RAST.CDS.1078 | -
rxn05329_c0: (3R)-3-Hydroxybutanoyl-[acyl-carrier-protein] hydro-lyase | (R)-3-Hydroxybutanoyl-[acyl-carrier protein] <=> H2O + But-2-enoyl-[acyl-carrier protein] | cytosol | 4.2.1.58 | bin50.fa_assembly.RAST.CDS.1082 and bin50.fa_assembly.RAST.CDS.1082_mRNA | -
rxn05322_c0: Butyryl-[acyl-carrier protein]:malonyl-CoA C-acyltransferase(decarboxylating, oxoacyl- and enoyl-reducing) | NADH + 2 H+ + But-2-enoyl-[acyl-carrier protein] => NAD + Butyryl-ACP | cytosol | 2.3.1.86, 1.3.1.9 | bin50.fa_assembly.RAST.CDS.495 | -
rxn05335_c0: (3R)-3-Hydroxypalmitoyl-[acyl-carrier-protein] hydro-lyase | HMA <=> H2O + (2E)-Tetradecenoyl-[acp] | cytosol | 2.3.1.85, 2.3.1.86, 4.2.1.59, 4.2.1.61 | bin50.fa_assembly.RAST.CDS.1082 and bin50.fa_assembly.RAST.CDS.1082_mRNA | -
rxn05323_c0: Tetradecanoyl-[acyl-carrier protein]:malonyl-CoA C-acyltransferase(decarboxylating, oxoacyl- and enoyl-reducing) | NADH + 2 H+ + (2E)-Tetradecenoyl-[acp] => NAD + Myristoyl-ACP | cytosol | 2.3.1.86, 1.3.1.9 | bin50.fa_assembly.RAST.CDS.495 | -
rxn05330_c0: (3R)-3-Hydroxybutanoyl-[acyl-carrier-protein] hydro-lyase | D-3-Hydroxyhexanoyl-[acp] <=> H2O + (2E)-Hexenoyl-[acp] | cytosol | 2.3.1.85, 2.3.1.86, 4.2.1.58, 4.2.1.59 | bin50.fa_assembly.RAST.CDS.1082 and bin50.fa_assembly.RAST.CDS.1082_mRNA | -
rxn05326_c0: Hexanoyl-[acyl-carrier protein]:malonyl-CoA C-acyltransferase(decarboxylating, oxoacyl- and enoyl-reducing) | NADH + H+ + (2E)-Hexenoyl-[acp] => NAD + Hexanoyl-ACP | cytosol | 2.3.1.86, 1.3.1.9 | bin50.fa_assembly.RAST.CDS.495 | -
rxn00947_c0: Palmitate:CoA ligase (AMP-forming) | ATP + CoA + Palmitate => PPi + AMP + H+ + Palmitoyl-CoA | cytosol | 6.2.1.3 | bin50.fa_assembly.RAST.CDS.1104 and bin50.fa_assembly.RAST.CDS.1032_mRNA and bin50.fa_assembly.RAST.CDS.1104_mRNA and bin50.fa_assembly.RAST.CDS.1032 | -
rxn05331_c0: (3R)-3-Hydroxybutanoyl-[acyl-carrier-protein] hydro-lyase | D-3-Hydroxydodecanoyl-[acp] <=> H2O + (2E)-Dodecenoyl-[acp] | cytosol | 2.3.1.85, 4.2.1.60, 4.2.1.58, 2.3.1.86, 4.2.1.59, 4.2.1.61 | bin50.fa_assembly.RAST.CDS.1082 and bin50.fa_assembly.RAST.CDS.1082_mRNA | -
rxn05324_c0: Dodecanoyl-[acyl-carrier protein]:malonyl-CoA C-acyltransferase(decarboxylating, oxoacyl- and enoyl-reducing) | NADH + 2 H+ + (2E)-Dodecenoyl-[acp] => NAD + Dodecanoyl-ACP | cytosol | 2.3.1.86, 1.3.1.9 | bin50.fa_assembly.RAST.CDS.495 | -
rxn05332_c0: (3R)-3-Hydroxypalmitoyl-[acyl-carrier-protein] hydro-lyase | R-3-hydroxypalmitoyl-acyl-carrierprotein- <=> H2O + (2E)-Hexadecenoyl-[acp] | cytosol | 2.3.1.85, 2.3.1.86, 4.2.1.61 | bin50.fa_assembly.RAST.CDS.1082 and bin50.fa_assembly.RAST.CDS.1082_mRNA | -
rxn05328_c0: Hexadecanoyl-[acyl-carrier protein]:malonyl-CoA C-acyltransferase(decarboxylating, oxoacyl- and enoyl-reducing) | NADH + H+ + (2E)-Hexadecenoyl-[acp] => NAD + hexadecanoyl-acp | cytosol | 2.3.1.86, 1.3.1.9 | bin50.fa_assembly.RAST.CDS.495 | -
rxn05333_c0: (3R)-3-Hydroxybutanoyl-[acyl-carrier-protein] hydro-lyase | (R)-3-Hydroxydecanoyl-[acyl-carrier protein] <=> H2O + H+ + (2E)-Decenoyl-[acp] | cytosol | 2.3.1.85, 4.2.1.60, 4.2.1.58, 2.3.1.86, 4.2.1.61 | bin50.fa_assembly.RAST.CDS.1082 and bin50.fa_assembly.RAST.CDS.1082_mRNA | -
rxn05327_c0: Decanoyl-[acyl-carrier protein]:malonyl-CoA C-acyltransferase(decarboxylating, oxoacyl- and enoyl-reducing) | NADH + 2 H+ + (2E)-Decenoyl-[acp] => NAD + Decanoyl-ACP | cytosol | 2.3.1.86, 1.3.1.9 | bin50.fa_assembly.RAST.CDS.495 | -

Genes: bin50.fa_assembly.RAST.CDS.1082, bin50.fa_assembly.RAST.CDS.1082_mRNA, bin50.fa_assembly.RAST.CDS.494, bin50.fa_assembly.RAST.CDS.494_mRNA, bin50.fa_assembly.RAST.CDS.499, bin50.fa_assembly.RAST.CDS.499_mRNA, bin50.fa_assembly.RAST.CDS.1078, bin50.fa_assembly.RAST.CDS.495, bin50.fa_assembly.RAST.CDS.496, bin50.fa_assembly.RAST.CDS.496_mRNA, bin50.fa_assembly.RAST.CDS.497, bin50.fa_assembly.RAST.CDS.498, bin50.fa_assembly.RAST.CDS.498_mRNA, bin50.fa_assembly.RAST.CDS.1104, bin50.fa_assembly.RAST.CDS.1032_mRNA, bin50.fa_assembly.RAST.CDS.1104_mRNA, bin50.fa_assembly.RAST.CDS.1032